165185.0 (lanl/friendlyNets): Fatty acid elongation
Organism: uncultured Eubacterium sp.
12 reactions and 7 genes.
The model file names no subsystems; reactions are grouped by the subsystem or pathway that their identifiers have in BiGG, VMH, KEGG or MetaCyc, so a group may be only a fragment of its pathway.

reaction | equation | compartment | EC | gene rule | PMID
Hexanoyl-CoA:acetyl-CoA C-acyltransferase | Hexanoyl-CoA + Acetyl-CoA <=> 3-Oxooctanoyl-CoA + CoA | cytosol | 2.3.1.16 | SCJ96277.1 or SCJ70035.1 or SCJ96342.1 or SCJ96272.1 | -
(S)-Hydroxydecanoyl-CoA hydro-lyase | (S)-Hydroxydecanoyl-CoA <=> (2E)-Decenoyl-CoA + H2O | cytosol | 4.2.1.17, 4.2.1.74 | SCJ74654.1 or SCJ96327.1 | -
(S)-3-Hydroxydodecanoyl-CoA hydro-lyase | (S)-3-Hydroxydodecanoyl-CoA <=> H2O + (2E)-Dodecenoyl-CoA | cytosol | 4.2.1.17, 4.2.1.74 | SCJ74654.1 or SCJ96327.1 | -
(S)-3-Hydroxyhexadecanoyl-CoA hydro-lyase | (S)-3-Hydroxyhexadecanoyl-CoA <=> (2E)-Hexadecenoyl-CoA + H2O | cytosol | 4.2.1.17, 4.2.1.74 | SCJ74654.1 or SCJ96327.1 | -
Octanoyl-CoA:acetyl-CoA C-acyltransferase | Acetyl-CoA + Octanoyl-CoA <=> 3-Oxodecanoyl-CoA + CoA | cytosol | 2.3.1.16 | SCJ96277.1 or SCJ70035.1 or SCJ96342.1 or SCJ96272.1 or SCJ96277.1 or SCJ70035.1 or SCJ96342.1 or SCJ96272.1 | -
myristoyl-CoA:acetylCoA C-myristoyltransferase | Myristoyl-CoA + Acetyl-CoA <=> 3-Oxopalmitoyl-CoA + CoA | cytosol | 2.3.1.155, 2.3.1.16 | SCJ96277.1 or SCJ70035.1 or SCJ96342.1 or SCJ96272.1 | -
(S)-Hydroxyoctanoyl-CoA hydro-lyase | (S)-Hydroxyoctanoyl-CoA <=> H2O + (2E)-Octenoyl-CoA | cytosol | 4.2.1.17, 4.2.1.74 | SCJ74654.1 or SCJ96327.1 | -
Decanoyl-CoA:acetyl-CoA C-acyltransferase | Acetyl-CoA + Decanoyl-CoA <=> 3-Oxododecanoyl-CoA + CoA | cytosol | 2.3.1.16 | SCJ96277.1 or SCJ70035.1 or SCJ96342.1 or SCJ96272.1 or SCJ96277.1 or SCJ70035.1 or SCJ96342.1 or SCJ96272.1 | -
butanoyl-CoA:acetyl-CoA C-butanoyltransferase | Acetyl-CoA + Butyryl-CoA <=> 3-Oxohexanoyl-CoA + CoA | cytosol | 2.3.1.16, 2.3.1.9 | SCJ96277.1 or SCJ70035.1 or SCJ96342.1 or SCJ96272.1 or SCJ96272.1 or SCJ57314.1 or SCJ96342.1 or SCJ96277.1 or SCJ70035.1 | -
(S)-3-Hydroxytetradecanoyl-CoA hydro-lyase | (S)-3-Hydroxytetradecanoyl-CoA <=> H2O + (2E)-Tetradecenoyl-CoA | cytosol | 4.2.1.17, 4.2.1.74 | SCJ74654.1 or SCJ96327.1 | -
(S)-Hydroxyhexanoyl-CoA hydro-lyase | (S)-Hydroxyhexanoyl-CoA <=> H2O + (2E)-Hexenoyl-CoA | cytosol | 4.2.1.-, 4.2.1.17, 4.2.1.74 | SCJ74654.1 or SCJ96327.1 | -
Lauroyl-CoA:acetyl-CoA C-acyltransferase | Acetyl-CoA + Lauroyl-CoA <=> 3-Oxotetradecanoyl-CoA + CoA | cytosol | 2.3.1.16 | SCJ96277.1 or SCJ70035.1 or SCJ96342.1 or SCJ96272.1 or SCJ96277.1 or SCJ70035.1 or SCJ96342.1 or SCJ96272.1 | -